Model Exported from COBRA Toolbox (hongzhonglu/yeast_GEM_multi_omics_analysis), a genome-scale metabolic model of Saccharomyces cerevisiae S288C: subsystems with one or two reactions

Biotin metabolism
1. 8-amino-7-oxononanoate synthase (r_0094)
   H+ + L-alanine + pimeloyl-CoA → 8-amino-7-oxononanoate + CO2 + CoA  (cytoplasm)
   Note: model.S(601,77) curated (PR #222)

Butanoate metabolism
1. acetaldehyde condensation (r_0095)
   2 acetaldehyde → (R)-acetoin  (cytoplasm)
   Genes: PDC6 [YGR087C] or PDC1 [YLR044C] or PDC5 [YLR134W]
2. Acetoacetate:CoA ligase (AMP-forming) (r_4396)
   ATP + CoA + acetoacetate → acetoacetyl-CoA + AMP + diphosphate  (cytoplasm)

Fatty acid degradation
1. acetyl-CoA C-acetyltransferase (r_0103)
   2 acetyl-CoA ⇌ acetoacetyl-CoA + CoA  (cytoplasm)
   Genes: ERG10 [YPL028W]
2. acetyl-CoA C-acetyltransferase (r_0104)
   2 acetyl-CoA ⇌ acetoacetyl-CoA + CoA  (cytoplasm)
   Genes: ERG10 [YPL028W]

C5-branched dibasic acid metabolism
1. spontaneous cis-aconitate(3-) to trans-aconitate (r_1008)
   cis-aconitate ⇌ trans-aconitate  (cytoplasm)
2. spontaneous cis-aconitate(3-) to trans-aconitate (r_1009)
   cis-aconitate ⇌ trans-aconitate  (cytoplasm)

Propanoate metabolism
1. methylglyoxal synthase (r_1936)
   dihydroxyacetone phosphate → methylglyoxal + phosphate  (cytoplasm)

Superoxide metabolism
1. superoxide:superoxide oxidoreductase (r_4190)
   2 H+ + 2 superoxide → hydrogen peroxide + oxygen  (cytoplasm)
   Genes: SOD2 [YHR008C]
   Note: added after new annotation (PR #142) | rxnDirection curated (PR #227)
2. superoxide:superoxide oxidoreductase (r_4270)
   2 H+ + 2 superoxide → hydrogen peroxide + oxygen  (cytoplasm)
   Genes: SOD1 [YJR104C]
   Note: added after new annotation (PR #142) | rxnDirection curated (PR #227)

Transport [m, v]
1. Zinc transporter YKE4 (r_4195)
   Zn(2+) (s_4026) ⇌ Zn(2+) (s_4027)  (cytoplasm)
   Genes: ZRC1 [YMR243C] or COT1 [YOR316C]
   Note: added after new annotation (PR #142)

Ascorbate and aldarate metabolism
1. D-Glucuronolactone:NAD+ oxidoreductase (r_4296)
   2 H2O + NAD + D-Glucuronolactone → 3 H+ + NADH + D-Glucarate  (cytoplasm)
   Genes: HFD1 [YMR110C]
   Note: added after new annotation (PR #142) | rxnDirection curated (PR #227)
2. 4-Trimethylammoniobutanal:NAD+ 1-oxidoreductase; 4-Trimethylammoniobutanal:NAD+ oxidoreductase (r_4297)
   H2O + NAD + 4-Trimethylammoniobutanal ⇌ 2 H+ + NADH + 4-Trimethylammoniobutanoate  (cytoplasm)
   Genes: HFD1 [YMR110C]
   Note: added after new annotation (PR #142) | model.S(601,3658) curated (PR #222)

Insect hormone biosynthesis
1. farnesal:NAD+ oxidoreductase (r_4307)
   H2O + NAD + 2-trans,6-trans-Farnesal ⇌ 2 H+ + NADH + Farnesoic acid  (cytoplasm)
   Genes: HFD1 [YMR110C]
   Note: added after new annotation (PR #142) | model.S(601,3668) curated (PR #222)

Lipoic acid metabolism
1. protein N6-(octanoyl)lysine:sulfur sulfurtransferase (r_4323)
   2 S-adenosyl-L-methionine + Protein N6-(octanoyl)lysine + 2 Sulfur donor ⇌ 2 L-methionine + Protein N6-(lipoyl)lysine + 2 5'-Deoxyadenosine  (cytoplasm)
   Genes: LIP5 [YOR196C]
   Note: added after new annotation (PR #142)
2. octanoyl-[acp]:sulfur sulfurtransferase (r_4324)
   octanoyl-ACP + 2 S-adenosyl-L-methionine + 2 Sulfur donor ⇌ 2 L-methionine + Lipoyl-[acp] + 2 5'-Deoxyadenosine  (cytoplasm)
   Genes: LIP5 [YOR196C]
   Note: added after new annotation (PR #142)

Taurine and hypotaurine metabolism
1. alkaline phosphatase (r_4351)
   H2O + cysteamine S-phosphate → phosphate + cysteamine  (cytoplasm)
2. Cysteamine:oxygen oxidoreductase (r_4353)
   oxygen + cysteamine → H+ + hypotaurine  (cytoplasm)